One subsystem of lane122s000605_bin.1.o (franciscozorrilla/soil_auxo), a genome-scale metabolic model of an organism or community that the file does not name: 15 reactions and 15 genes.
The model file names no subsystems; reactions are grouped by the subsystem or pathway that their identifiers have in BiGG, VMH, KEGG or MetaCyc, so a group may be only a fragment of its pathway.

- ADP [cytosol] + 4 H+ [periplasm] + Phosphate [cytosol] <-> ATP [cytosol] + H2O [cytosol] + 3 H+ [cytosol]. ATP synthase (four protons for one ATP) (periplasm) (EC 3.6.3.14), encoded by (k141_375589_flag_1_multi_7_0000_len_20072_15 and k141_375589_flag_1_multi_7_0000_len_20072_16) or (k141_375589_flag_1_multi_7_0000_len_20072_15 and k141_375589_flag_1_multi_7_0000_len_20072_16 and k141_527759_flag_1_multi_6_8754_len_11284_12).
- D-Glucose [periplasm] + H2O [periplasm] + Ubiquinone-8 [cytosol] -> D-Gluconate [periplasm] + H+ [periplasm] + Ubiquinol-8 [cytosol]. Glucose dehydrogenase (ubiquinone-8 as acceptor) (periplasm), encoded by k141_409388_flag_1_multi_6_0000_len_6012_1.
- Hydrogen [cytosol] + 2 H+ [cytosol] + Ubiquinone-8 [cytosol] -> 2 H+ [periplasm] + Ubiquinol-8 [cytosol]. Hydrogenase (ubiquinone-8: 2 protons) (periplasm), encoded by k141_41554_flag_1_multi_6_0000_len_8070_7.
- 2-Demethylmenaquinone 8 [cytosol] + Hydrogen [cytosol] + 2 H+ [cytosol] -> 2-Demethylmenaquinol 8 [cytosol] + 2 H+ [periplasm]. Hydrogenase (Demethylmenaquinone-8: 2 protons) (periplasm) (EC 1.18.99.1), encoded by k141_41554_flag_1_multi_6_0000_len_8070_7.
- 4 H+ [cytosol] + NADH [cytosol] + Ubiquinone-8 [cytosol] -> 3 H+ [periplasm] + NAD+ [cytosol] + Ubiquinol-8 [cytosol]. NADH dehydrogenase (ubiquinone-8 & 3 protons) (periplasm) (EC 1.6.5.3), encoded by k141_235473_flag_1_multi_6_6848_len_9418_3.
- 2-Demethylmenaquinone 8 [cytosol] + 4 H+ [cytosol] + NADH [cytosol] -> 2-Demethylmenaquinol 8 [cytosol] + 3 H+ [periplasm] + NAD+ [cytosol]. NADH dehydrogenase (demethylmenaquinone-8 & 3 protons) (periplasm) (EC 1.6.5.3), encoded by k141_235473_flag_1_multi_6_6848_len_9418_3.
- H+ + NADH + Ubiquinone-8 -> NAD+ + Ubiquinol-8 in the cytosol. NADH dehydrogenase (ubiquinone-8 ), encoded by k141_451722_flag_1_multi_5_0000_len_5331_2.
- 2-Demethylmenaquinone 8 + H+ + NADH -> 2-Demethylmenaquinol 8 + NAD+ in the cytosol. NADH dehydrogenase (demethylmenaquinone-8 & 0 protons), encoded by k141_451722_flag_1_multi_5_0000_len_5331_2.
- ATP + Diphosphate -> ADP + Inorganic triphosphate in the cytosol. Polyphosphate kinase, no gene assigned.
- H+ + NADPH + Oxidized thioredoxin -> NADP+ + Reduced thioredoxin in the cytosol. Thioredoxin reductase (NADPH) (EC 1.6.4.5, 1.8.1.9), encoded by k141_144937_flag_1_multi_6_0000_len_5813_5 or k141_161271_flag_1_multi_6_9064_len_8861_4 or k141_165603_flag_1_multi_7_0000_len_18199_6 or k141_184125_flag_0_multi_7_0000_len_2263_4 or k141_476940_flag_1_multi_7_0000_len_14084_5.
- 2 H+ [cytosol] + Menaquinol 8 [cytosol] + 0.5 O2 [cytosol] -> H2O [cytosol] + 2 H+ [periplasm] + Menaquinone 8 [cytosol]. Cytochrome oxidase bd (menaquinol-8: 2 protons) (periplasm), encoded by k141_238082_flag_1_multi_7_2229_len_38127_36.
- Hydrogen [cytosol] + 2 H+ [cytosol] + Menaquinone 8 [cytosol] -> 2 H+ [periplasm] + Menaquinol 8 [cytosol]. Hydrogenase (menaquinone8: 2 protons) (periplasm), encoded by k141_41554_flag_1_multi_6_0000_len_8070_7.
- 2 H+ [cytosol] + Menaquinol 8 [cytosol] + Nitrate [cytosol] -> H2O [cytosol] + 2 H+ [periplasm] + Menaquinone 8 [cytosol] + Nitrite [cytosol]. Nitrate reductase (Menaquinol-8) (periplasm), encoded by k141_114908_flag_1_multi_7_0000_len_12065_3 or k141_146977_flag_1_multi_4_0000_len_1841_3.
- H+ + Menaquinone 8 + NADH -> Menaquinol 8 + NAD+ in the cytosol. NADH dehydrogenase (menaquinone-8 & 0 protons), encoded by k141_451722_flag_1_multi_5_0000_len_5331_2.
- 4 H+ [cytosol] + Menaquinone 8 [cytosol] + NADH [cytosol] -> 3 H+ [periplasm] + Menaquinol 8 [cytosol] + NAD+ [cytosol]. NADH dehydrogenase (menaquinone-8 & 3 protons) (periplasm) (EC 1.6.5.3), encoded by k141_235473_flag_1_multi_6_6848_len_9418_3.

Subsystem: Oxidative Phosphorylation